Transport in Streptococcus gordonii
Subsystem of 1302.83 (emmamglass/PATHGENN), a genome-scale metabolic model of Streptococcus gordonii. It holds 34 reactions.
The model file names no subsystems; reactions are grouped by the subsystem or pathway that their identifiers have in BiGG, VMH, KEGG or MetaCyc, so a group may be only a fragment of its pathway.

- L-Tyrosine [extracellular] => L-Tyrosine [cytosol]. L-tyrosine transport via diffusion (extracellular to periplasm), no gene assigned.
- L-Leucine [extracellular] => L-Leucine [cytosol]. L-leucine transport via diffusion (extracellular to periplasm), no gene assigned.
- Pyridoxol [extracellular] => Pyridoxol [cytosol]. Vitamin B6 Transport (Plasma Membrane), no gene assigned.
- L-Valine [extracellular] + Na+ [extracellular] => Na+ [cytosol] + L-Valine [cytosol]. L-Valine Transport In Via Sodium Symport, no gene assigned.
- L-Valine [extracellular] => L-Valine [cytosol]. Trans-Rxnbwi-115362.Ce.Maizeexp.Val_Val, no gene assigned.
- L-Tryptophan [extracellular] => L-Tryptophan [cytosol]. tryptophan uptake, no gene assigned.
- HYXN [extracellular] => HYXN [cytosol]. Hypoxanthine transport via diffusion (extracellular to periplasm), no gene assigned.
- Mg [extracellular] => Mg [cytosol]. magnesium transport in/out via permease (no H+) (EC 1.A.35.-.-), no gene assigned.
- L-Cysteine [extracellular] => L-Cysteine [cytosol]. L-cysteine transport via diffusion (extracellular to periplasm), no gene assigned.
- PAN [extracellular] => PAN [cytosol]. Pantothenate transport via diffusion (extracellular to periplasm), no gene assigned.
- L-Methionine [extracellular] => L-Methionine [cytosol]. L-methionine transport via diffusion (extracellular to periplasm), no gene assigned.
- L-Isoleucine [extracellular] => L-Isoleucine [cytosol]. L-isoleucine transport via diffusion (extracellular to periplasm), no gene assigned.
- K+ [extracellular] => K+ [cytosol]. Potassium uptake (EC 1.A.1.-.-), no gene assigned.
- L-Proline [extracellular] => L-Proline [cytosol]. L-proline transport via diffusion (extracellular to periplasm), no gene assigned.
- BIOT [extracellular] => BIOT [cytosol]. TRANS-RXN0-240.cp, no gene assigned.
- Thyminose [extracellular] => Thyminose [cytosol]. Trans-Rxnavi-26433.Ce.Brachyexp.2-Deoxyribose_2-Deoxyribose, no gene assigned.
- Co2+ [extracellular] => Co2+ [cytosol]. cobalt (Co+2) transport via diffusion (extracellular to periplasm), no gene assigned.
- Cl- [extracellular] => Cl- [cytosol]. chloride (Cl-1) transport via diffusion (extracellular to periplasm), no gene assigned.
- Folate [extracellular] => Folate [cytosol]. Folate Transport (Plasma Membrane), no gene assigned.
- Phosphate [extracellular] => Phosphate [cytosol]. phosphate transport via diffusion (extracellular to periplasm), no gene assigned.
- Riboflavin [extracellular] => Riboflavin [cytosol]. Riboflavin permease, no gene assigned.
- Ca2+ [extracellular] => Ca2+ [cytosol]. calcium (Ca+2) transport via diffusion (extracellular to periplasm), no gene assigned.
- L-Lysine [extracellular] => L-Lysine [cytosol]. L-lysine transport via diffusion (extracellular to periplasm), no gene assigned.
- L-Histidine [extracellular] => L-Histidine [cytosol]. L-histidine transport via diffusion (extracellular to periplasm), no gene assigned.
- Mn2+ [extracellular] => Mn2+ [cytosol]. manganese transport in via permease (no H+), no gene assigned.
- Nicotinamide [extracellular] => Nicotinamide [cytosol]. Nicotinamide Transport, no gene assigned.
- L-Threonine [extracellular] => L-Threonine [cytosol]. L-threonine transport via diffusion (extracellular to periplasm), no gene assigned.
- D-Glucose [extracellular] => D-Glucose [cytosol]. glucose transport via diffusion (extracellular to periplasm), no gene assigned.
- L-Glutamate [extracellular] + L-Aspartate [extracellular] => L-Glutamate [cytosol] + L-Aspartate [cytosol]. aspartate-glutamate peroxisomal shuttle, no gene assigned.
- L-Arginine [extracellular] + L-Glutamine [extracellular] => L-Arginine [cytosol] + L-Glutamine [cytosol]. sodium independent glutamine/arginine exchange, no gene assigned.
- L-Phenylalanine [extracellular] => L-Phenylalanine [cytosol]. L-phenylalanine transport via diffusion (extracellular to periplasm), no gene assigned.
- L-Serine [extracellular] => L-Serine [cytosol]. L-serine transport via diffusion (extracellular to periplasm), no gene assigned.
- Glycine [extracellular] => Glycine [cytosol]. Trans-Rxnbwi-115362.Ce.Maizeexp.Gly_Gly, no gene assigned.
- L-Asparagine [extracellular] => L-Asparagine [cytosol]. Trans-Rxnbwi-115362.Ce.Maizeexp.Asn_Asn, no gene assigned.